Fischerella-sp-NIES-3754 (paromita98/RECONSTRUCTION-OF-GENOME-SCALE-METABOLIC-MODEL): lipid IVA biosynthesis (Vibrio cholerae serogroup O1 El Tor)
Organism: an organism or community that the file does not name
6 reactions and 3 genes.

1. (R)-3-Hydroxytetradecanoly-[acyl-carrier-protein]:UDP-N-acetyl-glucosamine 3-O-(3-hydroxytetradecanoyl)transferase (rxn06729_c0), EC 2.3.1.129
   UDP-N-acetylglucosamine + HMA => UDP-3-O-(beta-hydroxymyristoyl)-N-acetylglucosamine + ACP  (cytosol)
   Genes: NZ_AP017305_1_4416244_4416987

2. UDP-3-O-[(3R)-3-hydroxymyristoyl]-N-acetylglucosamine amidohydrolase (rxn03146_c0), EC 3.5.1.108
   H2O + UDP-3-O-(beta-hydroxymyristoyl)-N-acetylglucosamine <=> Acetate + UDP-3-O-(beta-hydroxymyristoyl)-D-glucosamine  (cytosol)
   Genes: NZ_AP017305_1_4414531_4415367

3. (3R)-3-hydroxymyristoyl-[acyl-carrier protein]:UDP-3-O-[(3R)-3-hydroxymyristoyl]-alpha-D-glucosamine N-acetyltransferase (rxn06723_c0), EC 2.3.1.191
   UDP-3-O-(beta-hydroxymyristoyl)-D-glucosamine + HMA => H+ + UDP-2,3-bis(3-hydroxytetradecanoyl)glucosamine + ACP  (cytosol)

4. UDP-2,3-bis[(3R)-3-hydroxymyristoyl]-alpha-D-glucosamine 2,3-bis[(3R)-3-hydroxymyristoyl]-beta-D-glucosaminyl 1-phosphate phosphohydrolase (rxn03130_c0), EC 3.6.1.54
   H2O + UDP-2,3-bis(3-hydroxytetradecanoyl)glucosamine => 2 H+ + UMP + Lipid X  (cytosol)

5. UDP-2,3-bis(3-hydroxytetradecanoyl)glucosamine:2,3-bis-(3-hydroxytetradecanoyl)-alpha-D-glucosaminyl-1-phosphate 2,3-bis(3-hydroxytetradecanoyl)-glucosaminyltransferase (rxn03159_c0), EC 2.4.1.182
   UDP-2,3-bis(3-hydroxytetradecanoyl)glucosamine + Lipid X <=> UDP + Lipid A disaccharide  (cytosol)
   Genes: NZ_AP017305_1_4417197_4418339

6. ATP:2,3,2',3'-tetrakis(3-hydroxytetradecanoyl)-D-glucosaminyl-beta-D-1,6-glucosaminyl-alpha-phosphate 4-O'-phosphotransferase (rxn03181_c0), EC 2.7.1.130
   ATP + Lipid A disaccharide => H+ + ADP + Lipid IV(A)  (cytosol)